recon3d_qflux (kemplab/FBA-pipeline): Transport, mitochondrial (part 1 of 3)
Organism: Homo sapiens
530 reactions and 61 genes.

reaction | equation | compartment | EC | gene rule | PMID
5-Glutamyl-10Fthf Transport, Mitochondrial | 10-Formyltetrahydrofolate-[Glu](5) [mitochondrion] → 10-Formyltetrahydrofolate-[Glu](5) [cytosol] | several | - | - | -
6-Glutamyl-10Fthf Transport, Mitochondrial | 10-Formyltetrahydrofolate-[Glu](6) [mitochondrion] → 10-Formyltetrahydrofolate-[Glu](6) [cytosol] | several | - | - | -
7-Glutamyl-10Fthf Transport, Mitochondrial | 10-Formyltetrahydrofolate-[Glu](7) [mitochondrion] → 10-Formyltetrahydrofolate-[Glu](7) [cytosol] | several | - | - | -
10-Formyltetrahydrofolate Mitochondrial Transport via Diffusion | 10-Formyltetrahydrofolate [cytosol] ⇌ 10-Formyltetrahydrofolate [mitochondrion] | several | - | - | -
11-Deoxycortisol Intracellular Transport | 11-Deoxycortisol [cytosol] ⇌ 11-Deoxycortisol [mitochondrion] | several | - | - | -
11-Deoxycorticosterone Intracellular Transport | 11-Deoxycorticosterone [cytosol] ⇌ 11-Deoxycorticosterone [mitochondrion] | several | - | - | -
24, 25-Dihydroxyvitamin D2 Transport from Mitochondria | 24R,25-Dihyoxyvitamin D2 [mitochondrion] → 24R,25-Dihyoxyvitamin D2 [cytosol] | several | - | - | -
24, 25-Dihydroxyvitamin D3 Transport from Mitochondria | (24R)-24,25-Dihydroxycalciol [mitochondrion] → (24R)-24,25-Dihydroxycalciol [cytosol] | several | - | - | -
3-Amino-Isobutyrate Transport, Mitochondrial | (S)-3-Aminoisobutyric Acid [mitochondrion] → (S)-3-Aminoisobutyric Acid [cytosol] | several | - | ABAT | -
3-Methyl-2-Oxobutanoate Mitochondrial Transport via Proton Symport | H+ [cytosol] + 3-Methyl-2-Oxobutanoate [cytosol] → H+ [mitochondrion] + 3-Methyl-2-Oxobutanoate [mitochondrion] | several | - | - | -
HMR_3746 | 3-Methyl-2-Oxobutanoate [cytosol] ⇌ 3-Methyl-2-Oxobutanoate [mitochondrion] | several | - | - | -
3-Methyl-2-Oxopentanoate Mitochondrial Transport via Proton Symport | H+ [cytosol] + 3-Methyl-2-Oxopentanoate [cytosol] → H+ [mitochondrion] + 3-Methyl-2-Oxopentanoate [mitochondrion] | several | - | - | -
4-Aminobutanoate Mitochondrial Transport via Diffusion | 4-Aminobutanoate [cytosol] ⇌ 4-Aminobutanoate [mitochondrion] | several | - | - | -
4-Methyl-2-Oxopentanoate Mitochondrial Transport via Proton Symport | H+ [cytosol] + 4-Methyl-2-Oxopentanoate [cytosol] → H+ [mitochondrion] + 4-Methyl-2-Oxopentanoate [mitochondrion] | several | - | - | -
4-Methylpentanal Transport, Mitochondrial | 4-Methylpentanal [cytosol] ⇌ 4-Methylpentanal [mitochondrion] | several | - | - | -
5-Glutamyl-Thf Transport, M Mitochondrial | Pentaglutamyl Folate (Thf) [mitochondrion] → Pentaglutamyl Folate (Thf) [cytosol] | several | - | - | -
6-Glutamyl-Dhf Transport, M Mitochondrial | Hexaglutamyl Folate (Dhf) [mitochondrion] → Hexaglutamyl Folate (Dhf) [cytosol] | several | - | - | -
6-Glutamyl-Thf Transport, M Mitochondrial | Hexaglutamyl Folate (Thf) [mitochondrion] → Hexaglutamyl Folate (Thf) [cytosol] | several | - | - | -
7-Glutamyl-Dhf Transport, M Mitochondrial | Heptaglutamyl Folate (Dhf) [mitochondrion] → Heptaglutamyl Folate (Dhf) [cytosol] | several | - | - | -
7-Glutamyl-Thf Transport, M Mitochondrial | Heptaglutamyl Folate (Thf) [mitochondrion] → Heptaglutamyl Folate (Thf) [cytosol] | several | - | - | -
Aminoacetone Transport, Mitochondrial | Ammonioacetone [mitochondrion] → Ammonioacetone [cytosol] | several | - | - | -
Acetaldehyde Mitochondrial Diffusion | Acetaldehyde [mitochondrion] ⇌ Acetaldehyde [cytosol] | several | - | - | -
Acetone Mitochondrial Transport via Proton Symport | H+ [cytosol] + Acetone [cytosol] ⇌ H+ [mitochondrion] + Acetone [mitochondrion] | several | - | SLC16A1 | -
Free Diffusion | Acetone [mitochondrion] → Acetone [extracellular space] | several | - | - | -
O-Acetylcarnintine Transport into Mitochondria via Diffusion | O-Acetylcarnitine [cytosol] ⇌ O-Acetylcarnitine [mitochondrion] | several | - | SLC25A20 | -
Mitochondrial Carrier (Mc) Tcdb:2.A.29.8.3 | O-Acetylcarnitine [cytosol] + L-Carnitine [mitochondrion] ⇌ O-Acetylcarnitine [mitochondrion] + L-Carnitine [cytosol] | several | - | SLC25A20 | -
L-Carnitine Transport Out of Mitochondria via Diffusion | L-Carnitine [mitochondrion] ⇌ L-Carnitine [cytosol] | several | - | SLC25A20 | -
Facilitated Diffusion | L-Carnitine [cytosol] + Palmitoleoyl-Carnitine [mitochondrion] ⇌ L-Carnitine [mitochondrion] + Palmitoleoyl-Carnitine [cytosol] | several | - | - | -
Facilitated Diffusion | L-Carnitine [cytosol] + Malonyl-Carnitin [mitochondrion] ⇌ L-Carnitine [mitochondrion] + Malonyl-Carnitin [cytosol] | several | - | - | -
Mitochondrial Carrier (Mc) Tcdb:2.A.29.8.3 | L-Carnitine [mitochondrion] + Octanoyl Carnitine [cytosol] ⇌ L-Carnitine [cytosol] + Octanoyl Carnitine [mitochondrion] | several | - | SLC25A20 | -
Facilitated Diffusion | L-Carnitine [cytosol] + C20:4 Carnitine [peroxisome] → C20:4 Carnitine [cytosol] + L-Carnitine [peroxisome] | several | - | - | -
HMR 2757 | L-Carnitine [cytosol] + C20:4 Carnitine [mitochondrion] ⇌ L-Carnitine [mitochondrion] + C20:4 Carnitine [cytosol] | several | - | (SLC22A9) or (SLC25A29) or (SLC22A1) or (SLC22A4) or (SLC25A20) | -
Mitochondrial Carrier (Mc) Tcdb:2.A.29.8.3 | L-Carnitine [mitochondrion] + L-Palmitoylcarnitine [cytosol] ⇌ L-Carnitine [cytosol] + L-Palmitoylcarnitine [mitochondrion] | several | - | SLC25A20 | -
Mitochondrial Carrier (Mc) Tcdb:2.A.29.8.3 | L-Carnitine [mitochondrion] + L-Oleoylcarnitine [cytosol] ⇌ L-Carnitine [cytosol] + L-Oleoylcarnitine [mitochondrion] | several | - | SLC25A20 | -
Mitochondrial Carrier (Mc) Tcdb:2.A.29.8.3 | L-Carnitine [mitochondrion] + O-Propanoylcarnitine [cytosol] ⇌ L-Carnitine [cytosol] + O-Propanoylcarnitine [mitochondrion] | several | - | SLC25A20 | -
Mitochondrial Carrier (Mc) Tcdb:2.A.29.8.3 | L-Carnitine [mitochondrion] + Butyryl Carnitine [cytosol] ⇌ L-Carnitine [cytosol] + Butyryl Carnitine [mitochondrion] | several | - | SLC25A20 | -
Transport of Bytyrylcarnitine into Mitochondrial Matrix | Butyryl Carnitine [cytosol] ⇌ Butyryl Carnitine [mitochondrion] | several | - | SLC25A20 | -
Transport of Hexadecenoate (N-C16:1) via Carnitine Antiport, Mitochondrial | L-Carnitine [mitochondrion] + Hexadecenoate (N-C16:1) [cytosol] ⇌ L-Carnitine [cytosol] + Hexadecenoate (N-C16:1) [mitochondrion] | several | - | - | -
HMR 2603 | L-Carnitine [cytosol] + Dodecanoylcarnitine [mitochondrion] ⇌ L-Carnitine [mitochondrion] + Dodecanoylcarnitine [cytosol] | several | - | (SLC22A9) or (SLC25A29) or (SLC22A1) or (SLC22A4) or (SLC25A20) | -
Carnitine O-Acetyltransferase | CoA + Dodecanoylcarnitine ⇌ L-Carnitine + Lauroyl Coenzyme A | mitochondrion | - | (CPT2) or (CRAT) | -
HMR_2606 | L-Carnitine [cytosol] + Tridecanoylcarnitine [mitochondrion] ⇌ L-Carnitine [mitochondrion] + Tridecanoylcarnitine [cytosol] | several | - | (SLC22A9) or (SLC25A29) or (SLC22A1) or (SLC22A4) or (SLC25A20) | -
Carnitine O-Acetyltransferase | CoA + Tridecanoylcarnitine ⇌ L-Carnitine + Tridecanoyl Coenzyme A | mitochondrion | - | (CPT2) or (CRAT) | -
HMR 2609 | L-Carnitine [cytosol] + Tetradecanoylcarnitine [mitochondrion] ⇌ L-Carnitine [mitochondrion] + Tetradecanoylcarnitine [cytosol] | several | - | (SLC22A9) or (SLC25A29) or (SLC22A1) or (SLC22A4) or (SLC25A20) | -
Carnitine O-Acetyltransferase | CoA + Tetradecanoylcarnitine ⇌ L-Carnitine + Myristoyl Coenzyme A | mitochondrion | - | (CPT2) or (CRAT) | -
HMR_2612 | L-Carnitine [cytosol] + Tetradecenoylcarnitine(5) [mitochondrion] ⇌ L-Carnitine [mitochondrion] + Tetradecenoylcarnitine(5) [cytosol] | several | - | (SLC22A9) or (SLC25A29) or (SLC22A1) or (SLC22A4) or (SLC25A20) | -
Carnitine O-Acetyltransferase | 2 H+ + L-Carnitine + 9E-Tetradecenoyl Coenzyme A ⇌ CoA + Tetradecenoylcarnitine(5) | mitochondrion | - | (CPT2) or (CRAT) | -
HMR_2616 | L-Carnitine [cytosol] + Tetradecenoylcarnitine(7) [mitochondrion] ⇌ L-Carnitine [mitochondrion] + Tetradecenoylcarnitine(7) [cytosol] | several | - | (SLC22A9) or (SLC25A29) or (SLC22A1) or (SLC22A4) or (SLC25A20) | -
Carnitine O-Acetyltransferase | L-Carnitine + Cis-Myrist-7-Enoyl Coenzyme A ⇌ CoA + Tetradecenoylcarnitine(7) | mitochondrion | - | (CPT2) or (CRAT) | -
HMR 2621 | L-Carnitine [cytosol] + Tetradecenoylcarnitine(9) [mitochondrion] ⇌ L-Carnitine [mitochondrion] + Tetradecenoylcarnitine(9) [cytosol] | several | - | (SLC22A9) or (SLC25A29) or (SLC22A1) or (SLC22A4) or (SLC25A20) | -
Carnitine O-Acetyltransferase | L-Carnitine + 5Z-Tetradecenoyl Coenzyme A ⇌ CoA + Tetradecenoylcarnitine(9) | mitochondrion | - | (CPT2) or (CRAT) | -
HMR 2624 | L-Carnitine [cytosol] + Pentadecanoylcarnitine [mitochondrion] ⇌ L-Carnitine [mitochondrion] + Pentadecanoylcarnitine [cytosol] | several | - | (SLC22A9) or (SLC25A29) or (SLC22A1) or (SLC22A4) or (SLC25A20) | -
HMR 2634 | L-Carnitine [cytosol] + Trans-Hexadec-2-Enoyl Carnitine [mitochondrion] ⇌ L-Carnitine [mitochondrion] + Trans-Hexadec-2-Enoyl Carnitine [cytosol] | several | - | (SLC22A9) or (SLC25A29) or (SLC22A1) or (SLC22A4) or (SLC25A20) | -
Carnitine O-Acetyltransferase | L-Carnitine + 7Z-Hexadecenoyl Coenzyme A ⇌ CoA + Trans-Hexadec-2-Enoyl Carnitine | mitochondrion | - | (CPT2) or (CRAT) | -
HMR 2644 | L-Carnitine [cytosol] + Heptadecanoylcarnitine [mitochondrion] ⇌ L-Carnitine [mitochondrion] + Heptadecanoylcarnitine [cytosol] | several | - | (SLC22A9) or (SLC25A29) or (SLC22A1) or (SLC22A4) or (SLC25A20) | -
HMR 2649 | L-Carnitine [cytosol] + Heptadecenoylcarnitine(7) [mitochondrion] ⇌ L-Carnitine [mitochondrion] + Heptadecenoylcarnitine(7) [cytosol] | several | - | (SLC22A9) or (SLC25A29) or (SLC22A1) or (SLC22A4) or (SLC25A20) | -
Carnitine O-Acetyltransferase | L-Carnitine + 10Z-Heptadecenoyl Coenzyme A ⇌ CoA + Heptadecenoylcarnitine(7) | mitochondrion | - | (CPT2) or (CRAT) | -
HMR 2652 | L-Carnitine [cytosol] + Heptadecenoylcarnitine(8) [mitochondrion] ⇌ L-Carnitine [mitochondrion] + Heptadecenoylcarnitine(8) [cytosol] | several | - | (SLC22A9) or (SLC25A29) or (SLC22A1) or (SLC22A4) or (SLC25A20) | -
Carnitine O-Acetyltransferase | L-Carnitine + 9Z-Heptadecenoyl Coenzyme A ⇌ CoA + Heptadecenoylcarnitine(8) | mitochondrion | - | (CPT2) or (CRAT) | -
HMR_2655 | L-Carnitine [cytosol] + O-Octadecanoyl-R-Carnitine [mitochondrion] ⇌ L-Carnitine [mitochondrion] + O-Octadecanoyl-R-Carnitine [cytosol] | several | - | (SLC22A9) or (SLC25A29) or (SLC22A1) or (SLC22A4) or (SLC25A20) | -
Carnitine O-Acetyltransferase | L-Carnitine + 13Z-Octadecenoyl Coenzyme A ⇌ CoA + L-Oleoylcarnitine | mitochondrion | - | (CPT2) or (CRAT) | -
HMR 2661 | L-Carnitine [cytosol] + Octadecenoylcarnitine(7) [mitochondrion] ⇌ L-Carnitine [mitochondrion] + Octadecenoylcarnitine(7) [cytosol] | several | - | (SLC22A9) or (SLC25A29) or (SLC22A1) or (SLC22A4) or (SLC25A20) | -
Carnitine O-Acetyltransferase | CoA + Octadecenoylcarnitine(7) ⇌ L-Carnitine + 11Z-Octadecenoyl Coenzyme A | mitochondrion | - | (CPT2) or (CRAT) | -
HMR 2667 | L-Carnitine [mitochondrion] + Elaidic carnitine [cytosol] ⇌ L-Carnitine [cytosol] + Elaidic carnitine [mitochondrion] | several | - | (SLC22A9) or (SLC25A29) or (SLC22A1) or (SLC22A4) or (SLC25A20) | -
HMR 2670 | L-Carnitine [cytosol] + Octadecenoylcarnitine(11) [mitochondrion] ⇌ L-Carnitine [mitochondrion] + Octadecenoylcarnitine(11) [cytosol] | several | - | (SLC22A9) or (SLC25A29) or (SLC22A1) or (SLC22A4) or (SLC25A20) | -
Carnitine O-Acetyltransferase | L-Carnitine + 9E-Octadecenoic Acid ⇌ CoA + Elaidic carnitine | mitochondrion | - | (CPT2) or (CRAT) | -
Carnitine O-Acetyltransferase | L-Carnitine + 7Z-Octadecenoyl Coenzyme A ⇌ CoA + Octadecenoylcarnitine(11) | mitochondrion | - | (CPT2) or (CRAT) | -
HMR 2673 | L-Carnitine [mitochondrion] + 6Z,9Z-Octadecadienoylcarnitine [cytosol] ⇌ L-Carnitine [cytosol] + 6Z,9Z-Octadecadienoylcarnitine [mitochondrion] | several | - | (SLC22A9) or (SLC25A29) or (SLC22A1) or (SLC22A4) or (SLC25A20) | -
HMR 2676 | L-Carnitine [cytosol] + Nonadecanoylcarnitine [mitochondrion] ⇌ L-Carnitine [mitochondrion] + Nonadecanoylcarnitine [cytosol] | several | - | (SLC22A9) or (SLC25A29) or (SLC22A1) or (SLC22A4) or (SLC25A20) | -
Carnitine O-Acetyltransferase | CoA + Nonadecanoylcarnitine ⇌ L-Carnitine + Nonadecanoyl Coenzyme A | mitochondrion | - | (CPT2) or (CRAT) | -
HMR 2679 | L-Carnitine [cytosol] + Eicosanoylcarnitine [mitochondrion] ⇌ L-Carnitine [mitochondrion] + Eicosanoylcarnitine [cytosol] | several | - | (SLC22A9) or (SLC25A29) or (SLC22A1) or (SLC22A4) or (SLC25A20) | -
HMR 2682 | L-Carnitine [cytosol] + Eicosenoylcarnitine(7) [mitochondrion] ⇌ L-Carnitine [mitochondrion] + Eicosenoylcarnitine(7) [cytosol] | several | - | (SLC22A9) or (SLC25A29) or (SLC22A1) or (SLC22A4) or (SLC25A20) | -
Carnitine O-Acetyltransferase | L-Carnitine + 13Z-Eicosenoyl Coenzyme A ⇌ CoA + Eicosenoylcarnitine(7) | mitochondrion | - | (CPT2) or (CRAT) | -
HMR 2685 | L-Carnitine [cytosol] + Eicosenoylcarnitine(9) [mitochondrion] ⇌ L-Carnitine [mitochondrion] + Eicosenoylcarnitine(9) [cytosol] | several | - | (SLC22A9) or (SLC25A29) or (SLC22A1) or (SLC22A4) or (SLC25A20) | -
Carnitine O-Acetyltransferase | L-Carnitine + 11Z-Eicosenoyl Coenzyme A ⇌ CoA + Eicosenoylcarnitine(9) | mitochondrion | - | (CPT2) or (CRAT) | -
HMR 2688 | L-Carnitine [cytosol] + Eicosenoylcarnitine(11) [mitochondrion] ⇌ L-Carnitine [mitochondrion] + Eicosenoylcarnitine(11) [cytosol] | several | - | (SLC22A9) or (SLC25A29) or (SLC22A1) or (SLC22A4) or (SLC25A20) | -
Carnitine O-Acetyltransferase | L-Carnitine + 9Z-Eicosenoyl Coenzyme A ⇌ CoA + Eicosenoylcarnitine(11) | mitochondrion | - | (CPT2) or (CRAT) | -
HMR 2691 | L-Carnitine [mitochondrion] + 8Z,11Z-Eicosadienoylcarnitine [cytosol] ⇌ L-Carnitine [cytosol] + 8Z,11Z-Eicosadienoylcarnitine [mitochondrion] | several | - | (SLC22A9) or (SLC25A29) or (SLC22A1) or (SLC22A4) or (SLC25A20) | -
Carnitine O-Acetyltransferase | L-Carnitine + 8Z,11Z-Eicosadienoyl Coenzyme A ⇌ CoA + 8Z,11Z-Eicosadienoylcarnitine | mitochondrion | - | (CPT2) or (CRAT) | -
HMR 2695 | L-Carnitine [mitochondrion] + 5Z,8Z,11Z-Eicosatrienoylcarnitine [cytosol] ⇌ L-Carnitine [cytosol] + 5Z,8Z,11Z-Eicosatrienoylcarnitine [mitochondrion] | several | - | (SLC22A9) or (SLC25A29) or (SLC22A1) or (SLC22A4) or (SLC25A20) | -
Carnitine O-Acetyltransferase | L-Carnitine + 5Z,8Z,11Z-Eicosatrienoyl Coenzyme A ⇌ CoA + 5Z,8Z,11Z-Eicosatrienoylcarnitine | mitochondrion | - | (CPT2) or (CRAT) | -
HMR 2700 | L-Carnitine [cytosol] + Heneicosanoylcarnitine [mitochondrion] ⇌ L-Carnitine [mitochondrion] + Heneicosanoylcarnitine [cytosol] | several | - | (SLC22A9) or (SLC25A29) or (SLC22A1) or (SLC22A4) or (SLC25A20) | -
Carnitine O-Acetyltransferase | CoA + Heneicosanoylcarnitine ⇌ L-Carnitine + Heneicosanoyl Coenzyme A | mitochondrion | - | (CPT2) or (CRAT) | -
HMR 2703 | L-Carnitine [cytosol] + Docosanoylcarnitine [mitochondrion] ⇌ L-Carnitine [mitochondrion] + Docosanoylcarnitine [cytosol] | several | - | (SLC22A9) or (SLC25A29) or (SLC22A1) or (SLC22A4) or (SLC25A20) | -
Carnitine O-Acetyltransferase | CoA + Docosanoylcarnitine ⇌ L-Carnitine + Docosanoyl Coenzyme A | mitochondrion | - | (CPT2) or (CRAT) | -
HMR 2706 | L-Carnitine [cytosol] + Docosenoylcarnitine [mitochondrion] ⇌ L-Carnitine [mitochondrion] + Docosenoylcarnitine [cytosol] | several | - | (SLC22A9) or (SLC25A29) or (SLC22A1) or (SLC22A4) or (SLC25A20) | -
Carnitine O-Acetyltransferase | L-Carnitine + Docosenoyl Coenzyme A ⇌ CoA + Docosenoylcarnitine | mitochondrion | - | (CPT2) or (CRAT) | -
HMR 2709 | L-Carnitine [cytosol] + Docosenoylcarnitine(11) [mitochondrion] ⇌ L-Carnitine [mitochondrion] + Docosenoylcarnitine(11) [cytosol] | several | - | (SLC22A9) or (SLC25A29) or (SLC22A1) or (SLC22A4) or (SLC25A20) | -
Carnitine O-Acetyltransferase | L-Carnitine + 11Z-Docosenoyl Coenzyme A ⇌ CoA + Docosenoylcarnitine(11) | mitochondrion | - | (CPT2) or (CRAT) | -
HMR 2712 | L-Carnitine [cytosol] + Octadecatrienoylcarnitine [mitochondrion] ⇌ L-Carnitine [mitochondrion] + Octadecatrienoylcarnitine [cytosol] | several | - | (SLC22A9) or (SLC25A29) or (SLC22A1) or (SLC22A4) or (SLC25A20) | -
Carnitine O-Acetyltransferase | CoA + Octadecatrienoylcarnitine ⇌ L-Carnitine + Alpha-Linolenoyl Coenzyme A | mitochondrion | - | (CPT2) or (CRAT) | -
HMR 2715 | L-Carnitine [mitochondrion] + 6Z,9Z,12Z,15Z-Octadecatetraenoylcarnitine [cytosol] ⇌ L-Carnitine [cytosol] + 6Z,9Z,12Z,15Z-Octadecatetraenoylcarnitine [mitochondrion] | several | - | (SLC22A9) or (SLC25A29) or (SLC22A1) or (SLC22A4) or (SLC25A20) | -
HMR 2718 | L-Carnitine [mitochondrion] + 8Z,11Z,14Z,17Z-Eicosatetraenoylcarnitine [cytosol] ⇌ L-Carnitine [cytosol] + 8Z,11Z,14Z,17Z-Eicosatetraenoylcarnitine [mitochondrion] | several | - | (SLC22A9) or (SLC25A29) or (SLC22A1) or (SLC22A4) or (SLC25A20) | -
HMR 2722 | L-Carnitine [mitochondrion] + 5Z,8Z,11Z,14Z,17Z-Eicosapentaenoylcarnitine [cytosol] ⇌ L-Carnitine [cytosol] + 5Z,8Z,11Z,14Z,17Z-Eicosapentaenoylcarnitine [mitochondrion] | several | - | (SLC22A9) or (SLC25A29) or (SLC22A1) or (SLC22A4) or (SLC25A20) | -
HMR 2727 | L-Carnitine [mitochondrion] + 7Z,10Z,13Z,16Z,19Z-Docosapentaenoylcarnitine [cytosol] ⇌ L-Carnitine [cytosol] + 7Z,10Z,13Z,16Z,19Z-Docosapentaenoylcarnitine [mitochondrion] | several | - | (SLC22A9) or (SLC25A29) or (SLC22A1) or (SLC22A4) or (SLC25A20) | -
HMR 2731 | L-Carnitine [cytosol] + Docosahexaenoylcarnitine [mitochondrion] ⇌ L-Carnitine [mitochondrion] + Docosahexaenoylcarnitine [cytosol] | several | - | (SLC22A9) or (SLC25A29) or (SLC22A1) or (SLC22A4) or (SLC25A20) | -
HMR 2734 | L-Carnitine [mitochondrion] + 11Z,14Z,17Z-Eicosatrienoylcarnitine [cytosol] ⇌ L-Carnitine [cytosol] + 11Z,14Z,17Z-Eicosatrienoylcarnitine [mitochondrion] | several | - | (SLC22A9) or (SLC25A29) or (SLC22A1) or (SLC22A4) or (SLC25A20) | -
Carnitine O-Acetyltransferase | L-Carnitine + 11Z,14Z,17Z-Eicosatrienoyl Coenzyme A ⇌ CoA + 11Z,14Z,17Z-Eicosatrienoylcarnitine | mitochondrion | - | (CPT2) or (CRAT) | -
HMR 2737 | L-Carnitine [mitochondrion] + 13Z,16Z,19Z-Docosatrienoylcarnitine [cytosol] ⇌ L-Carnitine [cytosol] + 13Z,16Z,19Z-Docosatrienoylcarnitine [mitochondrion] | several | - | (SLC22A9) or (SLC25A29) or (SLC22A1) or (SLC22A4) or (SLC25A20) | -
Carnitine O-Acetyltransferase | L-Carnitine + 13Z,16Z,19Z-Docosatrienoyl Coenzyme A ⇌ CoA + 13Z,16Z,19Z-Docosatrienoylcarnitine | mitochondrion | - | (CPT2) or (CRAT) | -
HMR 2740 | L-Carnitine [mitochondrion] + 10Z,13Z,16Z,19Z-Docosatetraenoylcarnitine [cytosol] ⇌ L-Carnitine [cytosol] + 10Z,13Z,16Z,19Z-Docosatetraenoylcarnitine [mitochondrion] | several | - | (SLC22A9) or (SLC25A29) or (SLC22A1) or (SLC22A4) or (SLC25A20) | -
Carnitine O-Acetyltransferase | L-Carnitine + 10Z,13Z,16Z,19Z-Docosatetraenoyl Coenzyme A ⇌ CoA + 10Z,13Z,16Z,19Z-Docosatetraenoylcarnitine | mitochondrion | - | (CPT2) or (CRAT) | -
HMR_2744 | L-Carnitine [cytosol] + Linoleyl Carnitine [mitochondrion] ⇌ L-Carnitine [mitochondrion] + Linoleyl Carnitine [cytosol] | several | - | (SLC22A9) or (SLC25A29) or (SLC22A1) or (SLC22A4) or (SLC25A20) | -
HMR_2748 | L-Carnitine [cytosol] + Gamma-Linolenoylcarnitine [mitochondrion] ⇌ L-Carnitine [mitochondrion] + Gamma-Linolenoylcarnitine [cytosol] | several | - | (SLC22A9) or (SLC25A29) or (SLC22A1) or (SLC22A4) or (SLC25A20) | -
HMR 2753 | L-Carnitine [cytosol] + 8Z,11Z,14Z-Eicosatrienoylcarnitine [mitochondrion] ⇌ L-Carnitine [mitochondrion] + 8Z,11Z,14Z-Eicosatrienoylcarnitine [cytosol] | several | - | (SLC22A9) or (SLC25A29) or (SLC22A1) or (SLC22A4) or (SLC25A20) | -
HMR 2760 | L-Carnitine [cytosol] + Ocosatetraenoylcarnitine [mitochondrion] ⇌ Ocosatetraenoylcarnitine [cytosol] + L-Carnitine [mitochondrion] | several | - | (SLC22A9) or (SLC25A29) or (SLC22A1) or (SLC22A4) or (SLC25A20) | -
HMR 2764 | L-Carnitine [mitochondrion] + 4Z,7Z,10Z,13Z,16Z-Docosapentaenoylcarnitine [cytosol] ⇌ L-Carnitine [cytosol] + 4Z,7Z,10Z,13Z,16Z-Docosapentaenoylcarnitine [mitochondrion] | several | - | (SLC22A9) or (SLC25A29) or (SLC22A1) or (SLC22A4) or (SLC25A20) | -
HMR 2769 | L-Carnitine [cytosol] + 11Z,14Z-Eicosadienoylcarnitine [mitochondrion] ⇌ L-Carnitine [mitochondrion] + 11Z,14Z-Eicosadienoylcarnitine [cytosol] | several | - | (SLC22A9) or (SLC25A29) or (SLC22A1) or (SLC22A4) or (SLC25A20) | -
Carnitine O-Acetyltransferase | L-Carnitine + (11Z,14Z)-Icosadienoyl Coenzyme A ⇌ CoA + 11Z,14Z-Eicosadienoylcarnitine | mitochondrion | - | (CPT2) or (CRAT) | -
HMR 2772 | L-Carnitine [mitochondrion] + 13Z,16Z-Docosadienoylcarnitine [cytosol] ⇌ L-Carnitine [cytosol] + 13Z,16Z-Docosadienoylcarnitine [mitochondrion] | several | - | (SLC22A9) or (SLC25A29) or (SLC22A1) or (SLC22A4) or (SLC25A20) | -
Carnitine O-Acetyltransferase | L-Carnitine + 13Z,16Z-Docosadienoyl Coenzyme A ⇌ H+ + CoA + 13Z,16Z-Docosadienoylcarnitine | mitochondrion | - | (CPT2) or (CRAT) | -
HMR 2775 | L-Carnitine [mitochondrion] + 10Z,13Z,16Z-Docosatrienoylcarnitine [cytosol] ⇌ L-Carnitine [cytosol] + 10Z,13Z,16Z-Docosatrienoylcarnitine [mitochondrion] | several | - | (SLC22A9) or (SLC25A29) or (SLC22A1) or (SLC22A4) or (SLC25A20) | -
Carnitine O-Acetyltransferase | L-Carnitine + 10Z,13Z,16Z-Docosatrienoyl Coenzyme A ⇌ CoA + 10Z,13Z,16Z-Docosatrienoylcarnitine | mitochondrion | - | (CPT2) or (CRAT) | -
HMR 3520 | L-Carnitine [mitochondrion] + 4,8-Dimethylnonanoyl Carnitine [cytosol] ⇌ L-Carnitine [cytosol] + 4,8-Dimethylnonanoyl Carnitine [mitochondrion] | several | - | - | -
HMR 8418 | L-Carnitine [mitochondrion] + 2,6 Dimethylheptanoyl Carnitine [cytosol] ⇌ L-Carnitine [cytosol] + 2,6 Dimethylheptanoyl Carnitine [mitochondrion] | several | - | - | -
Acetate Mitochondrial Transport via Proton Symport | H+ [cytosol] + Acetate [cytosol] ⇌ H+ [mitochondrion] + Acetate [mitochondrion] | several | - | - | -
Adenosine Faciliated Transport in Mitochondria | Adenosine [cytosol] ⇌ Adenosine [mitochondrion] | several | - | SLC29A1 | -
Aldosterone Intracellular Transport | Aldosterone [cytosol] ⇌ Aldosterone [mitochondrion] | several | - | - | -
S-Adenosyl-L-Methionine Reversible Transport, Mitochondrial | S-Adenosyl-L-Methionine [cytosol] + S-Adenosyl-L-Homocysteine [mitochondrion] ⇌ S-Adenosyl-L-Homocysteine [cytosol] + S-Adenosyl-L-Methionine [mitochondrion] | several | - | SLC25A26 | -
Diffusion of S-Adenosyl-L-Homocysteine | S-Adenosyl-L-Homocysteine [mitochondrion] ⇌ S-Adenosyl-L-Homocysteine [cytosol] | several | - | - | -
Diffusion of S-Adenosyl-L-Methionine | S-Adenosyl-L-Methionine [cytosol] ⇌ S-Adenosyl-L-Methionine [mitochondrion] | several | - | - | -
L-Asparagine Transport, Mitochondrial | L-Asparagine [cytosol] → L-Asparagine [mitochondrion] | several | - | - | -
ADP/ATP Transporter, Mitochondrial | ADP [cytosol] + ATP [mitochondrion] → ATP [cytosol] + ADP [mitochondrion] | several | 2.7.4.6 | (SLC25A4) or (SLC25A5) or (SLC25A6) | -
Beta-Alanine Reversible Mitochondrial Transport (Diffusion) | Beta-Alanine [cytosol] ⇌ Beta-Alanine [mitochondrion] | several | - | - | -
(R)-3-Hydroxybutanoate Mitochondrial Transport via H+ Symport | H+ [cytosol] + (R)-3-Hydroxybutyrate [cytosol] ⇌ H+ [mitochondrion] + (R)-3-Hydroxybutyrate [mitochondrion] | several | - | - | -
Biotin Reversible Transport via Proton Symport, Mitochondria | H+ [cytosol] + Biotin [cytosol] ⇌ H+ [mitochondrion] + Biotin [mitochondrion] | several | - | SLC16A1 | -
Butyrate Mitochondrial Transport via Proton Symport, Reversible | H+ [cytosol] + Butyrate [cytosol] ⇌ H+ [mitochondrion] + Butyrate [mitochondrion] | several | - | SLC16A1 | -
Cob(II)Alamine Transport, Mitochondrial | Cob(Ii)Alamin [cytosol] → Cob(Ii)Alamin [mitochondrion] | several | - | MMAA | -
Calcitroic Acid Transport from Mitochondria | Calcitroic Acid (D3) [mitochondrion] → Calcitroic Acid (D3) [cytosol] | several | - | - | -
Intracellular Transport | Cytidine-5'-Diphosphate-Diacylglycerol [cytosol] ⇌ Cytidine-5'-Diphosphate-Diacylglycerol [mitochondrion] | several | - | - | -
Choline Transport via Diffusion (Cytosol to Mitochondria) | Choline [cytosol] ⇌ Choline [mitochondrion] | several | - | - | -
Cholesterol Intracellular Transport | Cholesterol [lysosome] ⇌ Cholesterol [mitochondrion] | several | - | STARD3 | 12770731
Cholesterol Intracellular Transport | Cholesterol [endoplasmic reticulum] ⇌ Cholesterol [mitochondrion] | several | - | - | 12770731
Cholesterol Intracellular Transport | Cholesterol [cytosol] ⇌ Cholesterol [mitochondrion] | several | - | - | 12770731
CO2 Transport (Diffusion), Mitochondrial | CO2 [cytosol] ⇌ CO2 [mitochondrion] | several | - | - | -
Transport of Coenzyme A | CoA [cytosol] ⇌ CoA [mitochondrion] | several | - | SLC25A16 | -
Cortisol Intracellular Transport | Cortisol [cytosol] ⇌ Cortisol [mitochondrion] | several | - | - | -
Corticosterone Intracellular Transport | Corticosterone [cytosol] ⇌ Corticosterone [mitochondrion] | several | - | - | -
Transport of Cyanide via Diffusion, Mitochondrial | Hydrogen Cyanide [cytosol] ⇌ Hydrogen Cyanide [mitochondrion] | several | - | - | -
Cytidine Faciliated Transport in Mitochondria | Cytidine [cytosol] ⇌ Cytidine [mitochondrion] | several | - | SLC29A1 | -
Lipid, Flip-Flop Intracellular Transport | All Trans Decaprenyl Diphosphate [cytosol] ⇌ All Trans Decaprenyl Diphosphate [mitochondrion] | several | - | - | 12840657
Deoyguanosine Transport in Mitochondria | Deoxyguanosine [cytosol] ⇌ Deoxyguanosine [mitochondrion] | several | - | - | -
Dihydrofolate Reversible Mitochondrial Transport | 7,8-Dihydrofolate [cytosol] ⇌ 7,8-Dihydrofolate [mitochondrion] | several | - | - | -
D-Lactate Transport, Mitochondrial | H+ [cytosol] + (R)-Lactate [cytosol] ⇌ H+ [mitochondrion] + (R)-Lactate [mitochondrion] | several | - | SLC16A1 | -
Transport of Dimethylglycine via Diffusion, Mitochondrial | N,N-Dimethylglycine [cytosol] ⇌ N,N-Dimethylglycine [mitochondrion] | several | - | - | -
Transport of dATP via ADP Antiport | ADP [mitochondrion] + Deoxyadenosine Triphosphate [cytosol] → ADP [cytosol] + Deoxyadenosine Triphosphate [mitochondrion] | several | - | SLC25A19 | -
Transport of dATP via ATP Antiport | ATP [mitochondrion] + Deoxyadenosine Triphosphate [cytosol] → ATP [cytosol] + Deoxyadenosine Triphosphate [mitochondrion] | several | - | SLC25A19 | -
Transport of dUTP via ADP Antiport | ADP [mitochondrion] + Deoxyuridine-5'-Triphosphate [cytosol] → ADP [cytosol] + Deoxyuridine-5'-Triphosphate [mitochondrion] | several | - | SLC25A19 | -
Transport of dUTP via ATP Antiport | ATP [mitochondrion] + Deoxyuridine-5'-Triphosphate [cytosol] → ATP [cytosol] + Deoxyuridine-5'-Triphosphate [mitochondrion] | several | - | SLC25A19 | -
Transport of dTTP via ATP Antiport | ATP [mitochondrion] + Deoxythymidine-5'-Triphosphate [cytosol] → ATP [cytosol] + Deoxythymidine-5'-Triphosphate [mitochondrion] | several | - | SLC25A19 | -
Transport of dTTP via ADP Antiport | ADP [mitochondrion] + Deoxythymidine-5'-Triphosphate [cytosol] → ADP [cytosol] + Deoxythymidine-5'-Triphosphate [mitochondrion] | several | - | SLC25A19 | -
Transport of dCTP via ADP Antiport | ADP [mitochondrion] + Deoxycytidine-5'-Triphosphate [cytosol] → ADP [cytosol] + Deoxycytidine-5'-Triphosphate [mitochondrion] | several | - | SLC25A19 | -
Transport of dCTP via ATP Antiport | ATP [mitochondrion] + Deoxycytidine-5'-Triphosphate [cytosol] → ATP [cytosol] + Deoxycytidine-5'-Triphosphate [mitochondrion] | several | - | SLC25A19 | -
Transport of dGTP via ATP Antiport | ATP [mitochondrion] + Deoxyguanosine-5'-Triphosphate [cytosol] → ATP [cytosol] + Deoxyguanosine-5'-Triphosphate [mitochondrion] | several | - | SLC25A19 | -
Transport of dGTP via ADP Antiport | ADP [mitochondrion] + Deoxyguanosine-5'-Triphosphate [cytosol] → ADP [cytosol] + Deoxyguanosine-5'-Triphosphate [mitochondrion] | several | - | SLC25A19 | -
Formaldehyde Transport via Diffusion, Mitochondrial | Formaldehyde [mitochondrion] ⇌ Formaldehyde [cytosol] | several | - | - | -
Transport of Iron (Fe2+), Mitochondrial | H+ [cytosol] + Iron (Fe2+) [cytosol] → H+ [mitochondrion] + Iron (Fe2+) [mitochondrion] | several | - | - | -
Transport of Formate, Mitochondrial | Formate [mitochondrion] ⇌ Formate [cytosol] | several | - | - | -
Fumarate:Sulfite Antiport, Mitochondrial | Sulfite [mitochondrion] + Fumarate [cytosol] ⇌ Sulfite [cytosol] + Fumarate [mitochondrion] | several | - | SLC25A10 | -
Fumarate:Sulfate Antiport, Mitochondrial | Fumarate [cytosol] + Sulfate [mitochondrion] ⇌ Fumarate [mitochondrion] + Sulfate [cytosol] | several | - | SLC25A10 | -
Fumarate Transport, Mitochondrial | Orthophosphate [mitochondrion] + Fumarate [cytosol] ⇌ Orthophosphate [cytosol] + Fumarate [mitochondrion] | several | - | SLC25A10 | -
Fumarate:Thiosulfate Antiport, Mitochondrial | Fumarate [cytosol] + Thiosulfate [mitochondrion] ⇌ Fumarate [mitochondrion] + Thiosulfate [cytosol] | several | - | SLC25A10 | -
Mitochondrial Carrier (Mc) Tcdb:2.A.29.2.2 | Fumarate [cytosol] + Succinate [mitochondrion] ⇌ Succinate [cytosol] + Fumarate [mitochondrion] | several | - | SLC25A10 | -
Mitochondrial Carrier (Mc) Tcdb:2.A.29.2.2 | Fumarate [cytosol] + (S)-Malate [mitochondrion] ⇌ (S)-Malate [cytosol] + Fumarate [mitochondrion] | several | - | SLC25A10 | -
Alpha-Ketoglutarate/Malate Transporter | 2-Oxoglutarate [mitochondrion] + (S)-Malate [cytosol] ⇌ 2-Oxoglutarate [cytosol] + (S)-Malate [mitochondrion] | several | - | (SLC25A10) or (SLC25A11) | -
Mitochondrial Carrier (Mc) Tcdb:2.A.29.2.2 | 2-Oxoglutarate [cytosol] + Succinate [mitochondrion] ⇌ 2-Oxoglutarate [mitochondrion] + Succinate [cytosol] | several | - | SLC25A10 | -
Mitochondrial Carrier (Mc) Tcdb:2.A.29.7.2 | 2-Oxoglutarate [cytosol] + Citrate [mitochondrion] ⇌ 2-Oxoglutarate [mitochondrion] + Citrate [cytosol] | several | - | SLC25A1 | -